Lactobacillus gasseri 130918 (Tjmoutinho/Lactobacillus), a genome-scale metabolic model of Lactobacillus gasseri 130918: subsystems with one or two reactions
The model file names no subsystems; reactions are grouped by the subsystem or pathway that their identifiers have in BiGG, VMH, KEGG or MetaCyc, so a group may be only a fragment of its pathway.

1. trans-2-Methyl-5-isopropylhexa-2,5-dienal dehydrogenase, EC 1.2.1.-
   H2O + NAD + trans-2-Methyl-5-isopropylhexa-2,5-dienal ⇌ NADH + 2 H+ + trans-2-Methyl-5-isopropylhexa-2,5-dienoic acid  (cytosol)
   Genes: 1403312_._3_._peg_._1013
2. cis-2-Methyl-5-isopropylhexa-2,5-dienal dehydrogenase, EC 1.2.1.-
   H2O + NAD + cis-2-Methyl-5-isopropylhexa-2,5-dienal ⇌ NADH + 2 H+ + cis-2-Methyl-5-isopropylhexa-2,5-dienoic acid  (cytosol)
   Genes: 1403312_._3_._peg_._1013
Subsystem: Limonene and pinene degradation

1. S-ribosylhomocysteine lyase, EC 4.4.1.21
   S-Ribosylhomocysteine → Homocysteine + 4-5-dihydroxy-2-3-pentanedione  (cytosol)
   Genes: 1403312_._3_._peg_._283 or 1403312_._3_._peg_._284
Subsystem: S-adenosyl-L-methionine cycle I

1. ATP:D-fructose-6-phosphate 1-phosphotransferase, EC 2.7.1.11
   ATP + D-fructose-6-phosphate ⇌ ADP + H+ + D-fructose-1,6-bisphosphate  (cytosol)
   Genes: 1403312_._3_._peg_._777 or (1403312_._3_._peg_._1813 or 1403312_._3_._peg_._1814)
2. D-fructose-1,6-bisphosphate D-glyceraldehyde-3-phosphate-lyase (glycerone-phosphate-forming), EC 4.1.2.13
   D-fructose-1,6-bisphosphate ⇌ Glycerone-phosphate + Glyceraldehyde3-phosphate  (cytosol)
   Genes: 1403312_._3_._peg_._1420
Subsystem: Methane metabolism

1. acetyl-CoA:oxaloacetate C-acetyltransferase [(pro-S)-carboxymethyl-forming, ADP-phosphorylating], EC 2.3.3.8
   ATP + CoA + Citrate ⇌ ADP + Phosphate + Acetyl-CoA + Oxaloacetate  (cytosol)
   Genes: 1403312_._3_._peg_._614
2. (S)-malate hydro-lyase (fumarate-forming), EC 4.2.1.2
   L-Malate ⇌ H2O + Fumarate  (cytosol)
   Genes: 1403312_._3_._peg_._1078
Subsystem: Citrate cycle (TCA cycle)

1. diphosphate phosphohydrolase, EC 3.6.1.1
   H2O + PPi → 2 Phosphate + H+  (cytosol)
   Genes: 1403312_._3_._peg_._925
Subsystem: (aminomethyl)phosphonate degradation

1. N-Acetyl-beta-alanine amidohydrolase, EC 3.5.1.21
   H2O + N-Acetyl-beta-alanine ⇌ Acetate + beta-Alanine  (cytosol)
   Genes: 1403312_._3_._peg_._126
Subsystem: beta-Alanine metabolism

1. CTP:ethanolamine-phosphate cytidylyltransferase, EC 2.7.7.14
   CTP + Ciliatine ⇌ PPi + H+ + CMPciliatine  (cytosol)
   Genes: 1403312_._3_._peg_._468
Subsystem: Phosphonate and phosphinate metabolism

1. galactarate hydro-lyase (5-dehydro-4-deoxy-D-glucarate-forming), EC 4.2.1.42
   D-Mucic acid → H2O + 5-Dehydro-4-deoxy-D-glucarate  (cytosol)
   Genes: 1403312_._3_._peg_._745
2. rxn07493, EC 2.7.7.-, 2.7.7.69
   Phosphate + H+ + GDP-L-galactose ⇌ GDP + L-Galactose 1-phosphate  (cytosol)
   Genes: 1403312_._3_._peg_._806
Subsystem: Ascorbate and aldarate metabolism

1. ATP:acetate phosphotransferase, EC 2.7.2.1, 2.7.2.15
   ATP + Acetate ⇌ ADP + Acetylphosphate  (cytosol)
   Genes: 1403312_._3_._peg_._1451 or 1403312_._3_._peg_._606
2. acetyl-CoA:phosphate acetyltransferase, EC 2.3.1.8
   Phosphate + Acetyl-CoA ⇌ CoA + Acetylphosphate  (cytosol)
   Genes: 1403312_._3_._peg_._577
Subsystem: Taurine and hypotaurine metabolism

1. N-(D-1-carboxyethyl)-beta-alanine:NAD+ oxidoreductase (beta-alanine-forming), EC 1.5.1.26
   H2O + NAD + beta-Alanopine ⇌ NADH + Pyruvate + H+ + beta-Alanine  (cytosol)
   Genes: 1403312_._3_._peg_._1094
Subsystem: pyruvate fermentation to opines

1. acetaldehyde:NAD+ oxidoreductase (CoA-acetylating), EC 1.2.1.10
   NAD + CoA + Acetaldehyde ⇌ NADH + Acetyl-CoA + H+  (cytosol)
   Genes: 1403312_._3_._peg_._347
2. L-phenylalanine carboxy-lyase (phenylethylamine-forming), EC 4.1.1.28, 4.1.1.53
   L-Phenylalanine + H+ → CO2 + Phenethylamine  (cytosol)
   Genes: 1403312_._3_._peg_._1022
Subsystem: Phenylalanine metabolism

1. Acetyl-CoA:acetyl-CoA C-acetyltransferase, EC 2.3.1.9
   2 Acetyl-CoA ⇌ CoA + Acetoacetyl-CoA  (cytosol)
   Genes: 1403312_._3_._peg_._497 or 1403312_._3_._peg_._497
2. primary_alcohol:NAD+ oxidoreductase, EC 1.1.1.1, 1.1.1.71
   NAD + 1-Alcohol ⇌ NADH + H+ + RCHO  (cytosol)
   Genes: 1403312_._3_._peg_._1868 or 1403312_._3_._peg_._347
Subsystem: Fatty Acid Degradation

1. L-Citrulline N5-carbamoyldihydrolase, EC 3.5.1.20
   H2O + 2 H+ + Citrulline ⇌ CO2 + NH3 + Ornithine  (cytosol)
   Genes: 1403312_._3_._peg_._1085 or 1403312_._3_._peg_._59 or 1403312_._3_._peg_._859
Subsystem: L-proline biosynthesis II (from arginine)

1. UDP-N-acetyl-D-mannosamine:N-acetyl-beta-D-glucosaminyldiphosphoundecaprenol beta-1,4-N-acetylmannosaminyltransferase, EC 2.4.1.187
   UDP-N-acetyl-D-mannosamine + Undecaprenyl diphospho N-acetyl-glucosamine ⇌ UDP + N-Acetyl-beta-D-mannosaminyl-1,4-N-acetyl-D- glucosaminyldiphosphoundecaprenol  (cytosol)
   Genes: 1403312_._3_._peg_._373
Subsystem: poly(ribitol phosphate) wall teichoic acid biosynthesis I (B. subtilis)

1. rxn07312, EC 2.1.1.41
   S-Adenosyl-L-methionine + Cycloartenol ⇌ S-Adenosyl-homocysteine + H+ + 24-Methylenecycloartanol  (cytosol)
   Genes: 1403312_._3_._peg_._1095
2. S-Adenosyl-L-methionine:zymosterol C-methyltransferase, EC 2.1.1.41
   S-Adenosyl-L-methionine + Zymosterol ⇌ S-Adenosyl-homocysteine + H+ + Fecosterol  (cytosol)
   Genes: 1403312_._3_._peg_._1095
Subsystem: Steroid biosynthesis

1. sucrose:sucrose 1'-beta-D-fructosyltransferase, EC 2.4.1.99
   2 Sucrose ⇌ D-Glucose + 1F-beta-D-Fructosylsucrose  (cytosol)
   Genes: 1403312_._3_._peg_._376
Subsystem: fructan biosynthesis

1. glycerol transport in/out via diffusion reversible
   Glycerol [cytosol] ⇌ Glycerol [extracellular]
   Genes: 1403312_._3_._peg_._1407
Subsystem: glycerol degradation I

1. ATP:3'-dephospho-CoA 5-triphosphoribosyltransferase, EC 2.4.2.52, 2.7.8.25
   ATP + Dephospho-CoA ⇌ Adenine + 2'-(5''-triphosphoribosyl)-3'-dephospho-CoA  (cytosol)
   Genes: 1403312_._3_._peg_._632
Subsystem: citrate lyase activation

1. ATP:1D-myo-inositol-1,3,4,6-tetrakisphosphate 5-phosphotransferase, EC 2.7.1.140
   ATP + Inositol 1,3,4,6-tetrakisphosphate ⇌ ADP + Inositol 1,3,4,5,6-pentakisphosphate  (cytosol)
   Genes: 1403312_._3_._peg_._162
Subsystem: Inositol phosphate metabolism

1. rxn03762, EC 2.5.1.66
   L-Arginine + Glyceraldehyde3-phosphate ⇌ Phosphate + H+ + L-N2-(2-Carboxyethyl)arginine  (cytosol)
   Genes: 1403312_._3_._peg_._249
Subsystem: Clavulanic acid biosynthesis

1. acetyl-CoA:acetoacetyl-CoA C-acetyltransferase (thioester-hydrolysing, carboxymethyl-forming), EC 2.3.3.10, 4.1.3.5
   H2O + Acetyl-CoA + Acetoacetyl-CoA → CoA + H+ + HMG-CoA  (cytosol)
   Genes: 1403312_._3_._peg_._499
Subsystem: Synthesis and degradation of ketone bodies

1. rxn07261, EC 2.7.8.1
   CMP + 2 H+ + Plasmenylethanolamine ⇌ CDPethanolamine + 1-Alkenyl-2-acylglycerol  (cytosol)
   Genes: 1403312_._3_._peg_._677
2. CDPethanolamine:1-alkyl-2-acylglycerol ethanolaminephosphotransferase, EC 2.7.8.1
   CDPethanolamine + 1-Alkyl-2-acylglycerol ⇌ CMP + 2 H+ + 1-Alkyl-2-acylglycerophosphoethanolamine  (cytosol)
   Genes: 1403312_._3_._peg_._677
Subsystem: Ether lipid metabolism

1. UDP galactose:undecaprenyl-phosphate galactose phosphotransferase, EC 2.7.8.6
   UDP-galactose + Undecaprenylphosphate ⇌ UMP + alpha-D-Galactosyl-diphosphoundecaprenol  (cytosol)
   Genes: 1403312_._3_._peg_._730
Subsystem: succinoglycan biosynthesis

1. rxn03921, EC 1.2.1.-
   H2O + NAD + 1-Hydroxy-2-naphthaldehyde ⇌ NADH + 2 H+ + 1-Hydroxy-2-naphthoate  (cytosol)
   Genes: 1403312_._3_._peg_._1013
2. 2-formylbenzoate:NAD+ oxidoreductase, EC 1.2.1.78
   H2O + NAD + o-Formylbenzoic acid ⇌ NADH + 2 H+ + Phthalate  (cytosol)
   Genes: 1403312_._3_._peg_._1013
Subsystem: Polycyclic aromatic hydrocarbon degradation

1. 6-Amino-2-oxohexanoate cyclation
   2-Oxo-6-aminocaproate → H2O + H+ + delta1-Piperideine-2-carboxylate  (cytosol)
Subsystem: Lysine degradation

1. trans-3-Chloro-2-propene-1-ol:NAD+ oxidoreductase, EC 1.1.1.1
   NAD + trans-3-Chloro-2-propene-1-ol ⇌ NADH + H+ + 3-Chloroallyl aldehyde  (cytosol)
   Genes: 1403312_._3_._peg_._1868 or 1403312_._3_._peg_._347
2. cis-3-Chloro-2-propene-1-ol:NAD+ oxidoreductase, EC 1.1.1.1
   NAD + cis-3-Chloro-2-propene-1-ol ⇌ NADH + H+ + cis-3-Chloroallyl aldehyde  (cytosol)
   Genes: 1403312_._3_._peg_._1868 or 1403312_._3_._peg_._347
Subsystem: Chloroalkane and chloroalkene degradation

1. S-Adenosyl-L-methionine:5,7,4'-trihydroxyflavone 4'-O-methyltransferase, EC 2.1.1.75
   S-Adenosyl-L-methionine + Apigenin ⇌ S-Adenosyl-homocysteine + H+ + Acacetin  (cytosol)
   Genes: 1403312_._3_._peg_._1128
Subsystem: Flavone and flavonol biosynthesis

1. (R)-Acetoin racemase, EC 5.1.2.4
   ACTN ⇌ (S)-Acetoin  (cytosol)
   Genes: 1403312_._3_._peg_._1161
Subsystem: Butanoate metabolism

1. Farnesyl diphosphate:Isopentenyl diphosphate farnesyl cistransferase, EC 2.5.1.-
   Isopentenyldiphosphate + Farnesyldiphosphate → PPi + H+ + trans,trans,cis-Geranylgeranyl diphosphate  (cytosol)
   Genes: 1403312_._3_._peg_._1121
Subsystem: rubber biosynthesis

1. nitrite:NADP+ oxidoreductase, EC 1.7.1.2, 1.7.1.3
   H2O + NADP + Nitrite ⇌ NADPH + H+ + Nitrate  (cytosol)
   Genes: 1403312_._3_._peg_._1487
Subsystem: Nitrogen metabolism

1. dimethylallyl-diphosphate:leachianone-G 2''-dimethylallyltransferase, EC 2.5.1.71
   DMAPP + Leachianone G ⇌ PPi + H+ + Sophoraflavanone G  (cytosol)
   Genes: 1403312_._3_._peg_._491
Subsystem: sophoraflavanone G biosynthesis

1. rxn11040, EC 1.1.1.343, 1.1.1.44
   NAD + 6-Phospho-D-gluconate ⇌ NADH + CO2 + D-Ribulose5-phosphate  (cytosol)
   Genes: 1403312_._3_._peg_._1847
Subsystem: heterolactic fermentation

1. F(1)-ATPase, EC 3.6.3.14, 7.1.2.2
   ADP [cytosol] + Phosphate [cytosol] + 4 H+ [extracellular] ⇌ H2O [cytosol] + ATP [cytosol] + 3 H+ [cytosol]
   Genes: 1403312_._3_._peg_._637 and 1403312_._3_._peg_._638 and 1403312_._3_._peg_._639 and 1403312_._3_._peg_._640
Subsystem: ATP biosynthesis

1. alanine racemase, EC 5.1.1.1
   L-Alanine ⇌ D-Alanine  (cytosol)
   Genes: 1403312_._3_._peg_._278 or 1403312_._3_._peg_._1671
2. D-AlanineD-Alanine ligase (ADP-forming), EC 6.3.2.4
   ATP + 2 D-Alanine → ADP + Phosphate + H+ + Ala-Ala  (cytosol)
Subsystem: D-Alanine metabolism

1. CTP:3-deoxy-D-manno-octulosonate cytidylyltransferase, EC 2.7.7.38
   CTP + KDO → PPi + H+ + CMP-KDO  (cytosol)
   Genes: 1403312_._3_._peg_._1120
Subsystem: Lipopolysaccharide biosynthesis

1. D-lactate dehydrogenase, EC 1.1.-.-, 1.1.2.4, 1.1.5.-
   D-Lactate + Ubiquinone-8 → Pyruvate + Ubiquinol-8  (cytosol)
   Genes: 1403312_._3_._peg_._46
Subsystem: superpathway of methylglyoxal degradation

1. dihydronicotinamide adenine dinucleotide-coenzyme Q reductase, EC 1.6.5.2, 1.6.5.3, 1.6.5.9
   NADH + H+ + Ubiquinone-8 → NAD + Ubiquinol-8  (cytosol)
   Genes: 1403312_._3_._peg_._990
Subsystem: aerobic respiration I (cytochrome c)

1. 2'-hydroxybiphenyl-2-sulfinate sulfohydrolase, EC 3.13.1.3
   H2O + 2'-Hydroxybiphenyl-2-sulfinate ⇌ Sulfite + 2-Biphenylol  (cytosol)
   Genes: 1403312_._3_._peg_._236
Subsystem: dibenzothiophene desulfurization

1. 3-Ketolactose galactohydrolase, EC 3.2.1.23
   H2O + 3-Ketolactose ⇌ beta-D-Glucose + 3-Keto-beta-D-galactose  (cytosol)
   Genes: 1403312_._3_._peg_._1351 or 1403312_._3_._peg_._1352
Subsystem: lactose degradation II

1. violaxanthin-neoxanthin isomerase (epoxide-opening), EC 5.3.99.9
   Violaxanthin ⇌ Neoxanthin  (cytosol)
   Genes: 1403312_._3_._peg_._1540 or 1403312_._3_._peg_._187
2. violaxanthin-neoxanthin isomerase (epoxide-opening), EC 5.3.99.9
   9'-cis-Neoxanthin ⇌ 9-cis-Violaxanthin  (cytosol)
   Genes: 1403312_._3_._peg_._1540 or 1403312_._3_._peg_._187
Subsystem: Carotenoid biosynthesis

1. (Z)-phenylacetaldehyde-oxime hydro-lyase, EC 4.99.1.7
   (Z)-Phenylacetaldehyde oxime ⇌ H2O + Benzyl cyanide  (cytosol)
   Genes: 1403312_._3_._peg_._278
Subsystem: Cyanoamino acid metabolism

1. geranylgeranyl-diphosphate:isopentenyl-diphosphate transtransferase, EC 2.5.1.81
   Isopentenyldiphosphate + Geranylgeranyl diphosphate → PPi + H+ + pendp  (cytosol)
   Genes: 1403312_._3_._peg_._1521
Subsystem: ophiobolin F biosynthesis

1. acetyl-CoA:propanoyl-CoA 2-C-acetyltransferase, EC 2.3.1.16, 2.3.1.9
   Acetyl-CoA + Propionyl-CoA ⇌ CoA + 2-Methylacetoacetyl-CoA  (cytosol)
   Genes: 1403312_._3_._peg_._497
2. L-leucine:NAD+ oxidoreductase(deaminating), EC 1.4.1.9
   H2O + NAD + L-Leucine → NADH + NH3 + H+ + 4MOP  (cytosol)
Subsystem: Valine, leucine and isoleucine degradation

1. Trichloroethanol:NAD+ oxidoreductase, EC 1.1.1.1
   NADH + H+ + Chloral hydrate ⇌ H2O + NAD + Trichloroethanol  (cytosol)
   Genes: 1403312_._3_._peg_._1868 or 1403312_._3_._peg_._347
Subsystem: Metabolism of xenobiotics by cytochrome P450

1. CMP-N-acetylneuraminate:alpha-N-acetylneuraminyl-2,3-beta-D-galactoside alpha-2,8-N-acetylneuraminyltransferase, EC 2.4.99.8
   CMP-N-acetylneuraminate + GM3 ⇌ CMP + H+ + GD3  (cytosol)
   Genes: 1403312_._3_._peg_._1173
2. D-Galactosyl-N-acetyl-D-galactosaminyl-(N-acetylneuraminyl)-D- galactosyl-D-glucosylceramide galactohydrolase, EC 3.2.1.23
   H2O + GM1 ⇌ Galactose + GM2  (cytosol)
   Genes: 1403312_._3_._peg_._1351 or 1403312_._3_._peg_._1352
Subsystem: Glycosphingolipid biosynthesis - ganglio series

1. 4-Carboxymuconolactone carboxy-lyase, EC 4.1.1.44
   H+ + 4-Carboxymuconolactone → CO2 + 3-oxoadipate-enol-lactone  (cytosol)
   Genes: 1403312_._3_._peg_._349
2. 4-hydroxybenzoate,NADH:oxygen oxidoreductase (1-hydroxylating, decarboxylating), EC 1.14.13.64
   H2O + NAD + CO2 + Quinol → NADH + O2 + 2 H+ + 4-Hydroxybenzoate  (cytosol)
Subsystem: Benzoate degradation

1. rxn02604, EC 3.2.1.119
   Mandelonitrile + Vicianose ⇌ H2O + (R)-Vicianin  (cytosol)
   Genes: 1403312_._3_._peg_._289
Subsystem: vicianin bioactivation

1. rxn04658, EC 1.2.1.-
   NADPH + H+ + N2-Acetyl-L-aminoadipyl-delta-phosphate → NADP + Phosphate + N2-Acetyl-L-aminoadipate semialdehyde  (cytosol)
   Genes: 1403312_._3_._peg_._1013
Subsystem: L-lysine biosynthesis V

1. Glycerol:NAD+ oxidoreductase, EC 1.1.1.-, 1.1.1.1, 1.1.1.21
   NAD + Glycerol ⇌ NADH + H+ + D-Glyceraldehyde  (cytosol)
   Genes: 1403312_._3_._peg_._1868 or 1403312_._3_._peg_._347
Subsystem: Glycerolipid metabolism

1. 5'-deoxy-5-fluorocytidine aminohydrolase, EC 3.5.4.5
   H2O + H+ + 5'-Deoxy-5-fluorocytidine ⇌ NH3 + Doxifluridine  (cytosol)
   Genes: 1403312_._3_._peg_._1176
Subsystem: Drug metabolism - other enzymes

1. methyloxaloacetate carboxy-lyase (2-oxobutanoate-forming), EC 4.1.1.3
   CO2 + 2-Oxobutyrate ⇌ H+ + Methyloxaloacetate  (cytosol)
   Genes: 1403312_._3_._peg_._956
2. (3S)-citramalyl-CoA hydro-lyase (itaconyl-CoA-forming), EC 4.2.1.56
   L-Citramalyl-CoA ⇌ H2O + Itaconyl-CoA  (cytosol)
   Genes: 1403312_._3_._peg_._847
Subsystem: C5-Branched dibasic acid metabolism

1. ATP:Sedoheptulose 7-phosphate 1-phosphotransferase, EC 2.7.1.11
   ATP + Sedoheptulose7-phosphate ⇌ ADP + H+ + Sedoheptulose 1,7-bisphosphate  (cytosol)
   Genes: 1403312_._3_._peg_._777 or (1403312_._3_._peg_._1813 or 1403312_._3_._peg_._1814)
Subsystem: sedoheptulose bisphosphate bypass

1. D-glucose-6-phosphate:NADP+ 1-oxidoreductase, EC 1.1.1.363, 1.1.1.49
   NADP + D-glucose-6-phosphate ⇌ NADPH + H+ + 6-phospho-D-glucono-1-5-lactone  (cytosol)
   Genes: 1403312_._3_._peg_._1465
Subsystem: pentose phosphate pathway (oxidative branch) I

1. D-Arabinonate hydro-lyase, EC 4.2.1.5
   D-Arabinonate ⇌ H2O + 2-Dehydro-3-deoxy-D-xylonate  (cytosol)
   Genes: 1403312_._3_._peg_._1400 or 1403312_._3_._peg_._520 or 1403312_._3_._peg_._521
Subsystem: superpathway of pentose and pentitol degradation

1. S-adenosyl-L-methionine:N,N-dimethylglycine N-methyltransferase, EC 2.1.1.-, 2.1.1.157, 2.1.1.161
   S-Adenosyl-homocysteine + H+ + BET → S-Adenosyl-L-methionine + Dimethylglycine  (cytosol)
2. S-adenosyl-L-methionine:sarcosine N-methyltransferase, EC 2.1.1.-, 2.1.1.156, 2.1.1.157
   S-Adenosyl-homocysteine + H+ + Dimethylglycine → S-Adenosyl-L-methionine + Sarcosine  (cytosol)
Subsystem: glycine betaine biosynthesis IV (from glycine)

1. 4-methyl-2-oxopentanoate:NAD+ oxidoreductase (CoA-mehtylpropanoylating), EC 1.2.1.25
   NAD + CoA + 4MOP → NADH + CO2 + Isovaleryl-CoA  (cytosol)
Subsystem: L-leucine degradation I

1. (S)-3-methyl-2-oxopentanoate:NAD+ 2-oxidoreductase (CoA-methylbutanoylating), EC 1.2.1.-, 1.2.1.25
   NAD + CoA + 3MOP → NADH + CO2 + 2-Methylbutyryl-CoA  (cytosol)
Subsystem: L-isoleucine degradation I

1. FabH, EC 2.3.1.180
   CoA + CO2 + Acetoacetyl-ACP → Acetyl-CoA + Malonyl-acyl-carrierprotein-  (cytosol)
2. fatty-acyl-ACP hydrolase, EC 3.1.2.14
   ocdca + ACP → H2O + Octadecanoyl-ACP  (cytosol)
Subsystem: Fatty acid biosynthesis

1. UDP-N-acetyl-D-glucosamine:undecaprenyl-phosphate N-acetyl-D-glucosamine phosphotransferase, EC 2.7.8.33
   UDP-N-acetylglucosamine + Undecaprenylphosphate → UMP + Undecaprenyl diphospho N-acetyl-glucosamine  (cytosol)
Subsystem: enterobacterial common antigen biosynthesis

1. L-Isoleucine:NAD+ oxidoreductase(deaminating), EC 1.4.1.9
   H2O + NAD + L-Isoleucine → NADH + NH3 + H+ + 3MOP  (cytosol)
Subsystem: Valine, leucine and isoleucine biosynthesis